Pathway: Glyoxylate and dicarboxylate metabolism - Pseudomonas aeruginosa PAO1-VE13
KEGG pathway paev00630
Organism: Pseudomonas aeruginosa PAO1-VE13 (Prokaryotes > Bacteria > other Gammaproteobacteria > Pseudomonas)
Genes are placed on KEGG's reference pathway by orthology. The organism may not use every step.
Class: Metabolism > Carbohydrate metabolism

Glyoxylate cycle (module M00012, partly present)
1) Acetyl-CoA + Oxaloacetate <=> Citrate. Citrate + CoA <=> Acetyl-CoA + H2O + Oxaloacetate (R00351, EC 2.3.3.1, 2.3.3.5). Catalysed by citrate synthase: gltA (N297_1625); 2-methylcitrate synthase: N297_822.
2) Citrate <=> cis-Aconitate. Citrate <=> cis-Aconitate + H2O (R01325, EC 4.2.1.3). Catalysed by aconitate hydratase 2 / 2-methylisocitrate dehydratase: acnB (N297_1835); aconitate hydratase A / 2-methylisocitrate dehydratase: acnA (N297_1606).
3) cis-Aconitate <=> Isocitrate. Isocitrate <=> cis-Aconitate + H2O (R01900, EC 4.2.1.3). Catalysed by aconitate hydratase 2 / 2-methylisocitrate dehydratase: acnB; aconitate hydratase A / 2-methylisocitrate dehydratase: acnA.
4) Isocitrate => Glyoxylate. Isocitrate <=> Succinate + Glyoxylate (R00479, EC 4.1.3.1). Catalysed by isocitrate/methylisocitrate lyase: N297_2714.
5) Acetyl-CoA + Glyoxylate <=> (S)-Malate. (S)-Malate + CoA <=> Acetyl-CoA + H2O + Glyoxylate (R00472, EC 2.3.3.9). Catalysed by malate synthase: glcB (N297_494).
6) (S)-Malate <=> Oxaloacetate. Reaction R00342. No gene is listed for this step.

Further reactions
* Acetyl-CoA => Acetoacetyl-CoA. 2 Acetyl-CoA <=> CoA + Acetoacetyl-CoA (R00238, EC 2.3.1.9). Catalysed by acetyl-CoA C-acetyltransferase: N297_1784, N297_2064, N297_2626, N297_4054, N297_4951.
* (R)-3-Hydroxybutanoyl-CoA => Crotonoyl-CoA. (R)-3-Hydroxybutanoyl-CoA <=> Crotonoyl-CoA + H2O (R03027, EC 4.2.1.55). Catalysed by 3-hydroxybutyryl-CoA dehydratase: N297_3418.
* 2-Phosphoglycolate => Glycolate. 2-Phosphoglycolate + H2O <=> Glycolate + Orthophosphate (R01334, EC 3.1.3.18). Catalysed by phosphoglycolate phosphatase: N297_3079, gph (N297_623), N297_71.
* Glycolate + Oxygen <=> Glyoxylate + Hydrogen peroxide (R00475, EC 1.1.3.15). Catalysed by glycolate dehydrogenase FAD-linked subunit: glcD (N297_5535); glycolate dehydrogenase FAD-binding subunit: N297_5534; glycolate dehydrogenase iron-sulfur subunit: N297_5533.
* Hydrogen peroxide => Oxygen. 2 Hydrogen peroxide <=> Oxygen + 2 H2O (R00009, EC 1.11.1.6). Catalysed by catalase: catB (N297_2216), katA (N297_4368), katB (N297_4765).
* Glyoxylate + L-Glutamate => 2-Oxoglutarate + Glycine. Glycine + 2-Oxoglutarate <=> Glyoxylate + L-Glutamate (R00372, EC 2.6.1.-). Catalysed by 2-aminoadipate transaminase: N297_1700.
* Glyoxylate => Glycine. L-Alanine + Glyoxylate <=> Pyruvate + Glycine (R00369, EC 2.6.1.-). Catalysed by 2-aminoadipate transaminase: N297_1700.
* Glycine => L-Serine. 5,10-Methylenetetrahydrofolate + Glycine + H2O <=> Tetrahydrofolate + L-Serine (R00945, EC 2.1.2.1). Catalysed by glycine hydroxymethyltransferase: N297_2517, glyA2 (N297_4754), N297_5601.
* Hydroxypyruvate => D-Glycerate. D-Glycerate + NAD+ <=> Hydroxypyruvate + NADH + H+ (R01388, EC 1.1.1.29, 1.1.1.81). Catalysed by glycerate dehydrogenase: N297_4779; glyoxylate/hydroxypyruvate/2-ketogluconate reductase: N297_4025.
* Hydroxypyruvate => D-Glycerate. D-Glycerate + NADP+ <=> Hydroxypyruvate + NADPH + H+ (R01392, EC 1.1.1.79, 1.1.1.81). Catalysed by glyoxylate/hydroxypyruvate/2-ketogluconate reductase: N297_4025.
* Glycine => Ammonia. Glycine + Tetrahydrofolate + NAD+ <=> 5,10-Methylenetetrahydrofolate + Ammonia + CO2 + NADH + H+ (R01221, EC 1.4.1.27). Catalysed by glycine cleavage system P protein (glycine dehydrogenase): gcvP (N297_2518), gcvP (N297_5391); dihydrolipoyl dehydrogenase: lpdA (N297_1632), lpdA (N297_2323), lpdA (N297_4998); glycine cleavage system T protein (aminomethyltransferase): gcvT (N297_2515), gcvT (N297_5393); glycine cleavage system H protein: gcvH (N297_2519), N297_4962, gcvH (N297_5392).
* Glyoxylate => 2-Hydroxy-3-oxopropanoate. 2 Glyoxylate <=> 2-Hydroxy-3-oxopropanoate + CO2 (R00013, EC 4.1.1.47). Catalysed by tartronate-semialdehyde synthase: gcl (N297_1544).
* Formate <=> CO2. Formate + NAD+ <=> H+ + CO2 + NADH (R00519, EC 1.17.1.9). Catalysed by formate dehydrogenase major subunit: N297_4979, N297_4980; formate dehydrogenase iron-sulfur subunit: fdxH (N297_4978); formate dehydrogenase subunit gamma: N297_4977.
* Glycolate <=> Glyoxylate. Glycolate + NADP+ <=> Glyoxylate + NADPH + H+ (R00465, EC 1.1.1.79). Catalysed by glyoxylate/hydroxypyruvate/2-ketogluconate reductase: N297_4025.
* Glycolate => Glyoxylate. Glycolate + Acceptor <=> Glyoxylate + Reduced acceptor (R00476, EC 1.1.99.14). Catalysed by glycolate dehydrogenase FAD-linked subunit: glcD; glycolate dehydrogenase FAD-binding subunit: N297_5534; glycolate dehydrogenase iron-sulfur subunit: N297_5533.
* Glycolate <=> Glyoxylate. Glycolate + NAD+ <=> Glyoxylate + NADH + H+ (R00717, EC 1.1.1.29). Catalysed by glycerate dehydrogenase: N297_4779.
* L-Glutamate => L-Glutamine. ATP + L-Glutamate + Ammonia <=> ADP + Orthophosphate + L-Glutamine (R00253, EC 6.3.1.2). Catalysed by glutamine synthetase: N297_1610, N297_2104, N297_302, N297_304, N297_3475, glnA (N297_5292), N297_5696, N297_5710.
* Hydroxypyruvate <=> 2-Hydroxy-3-oxopropanoate (R01394, EC 5.3.1.22). Catalysed by hydroxypyruvate isomerase: hyi (N297_1543).
* D-Glycerate <=> 2-Hydroxy-3-oxopropanoate. D-Glycerate + NAD+ <=> 2-Hydroxy-3-oxopropanoate + NADH + H+ (R01745, EC 1.1.1.60). Catalysed by 2-hydroxy-3-oxopropionate reductase: N297_1542.
* D-Glycerate <=> 2-Hydroxy-3-oxopropanoate. D-Glycerate + NADP+ <=> 2-Hydroxy-3-oxopropanoate + NADPH + H+ (R01747, EC 1.1.1.60). Catalysed by 2-hydroxy-3-oxopropionate reductase: N297_1542.
* D-Glycerate => 2-Phospho-D-glycerate. D-Glycerate + ATP <=> 2-Phospho-D-glycerate + ADP (R08572, EC 2.7.1.165). Catalysed by glycerate 2-kinase: N297_1089; glycerate 2-kinase: N297_1541.
* Acetate => Acetyl-CoA. ATP + Acetate + CoA <=> AMP + Diphosphate + Acetyl-CoA (R00235, EC 6.2.1.1). Catalysed by acetyl-CoA synthetase: N297_2628, acs (N297_4897), acs (N297_915).
* 4-Hydroxy-2-oxoglutarate <=> Pyruvate + Glyoxylate (R00470, EC 4.1.3.42). Catalysed by 2-dehydro-3-deoxyphosphogluconate aldolase / (4S)-4-hydroxy-2-oxoglutarate aldolase: eda (N297_3240), eda (N297_3292).
* N-Formylderivatives => Formate. N-Formyl-L-glutamate + H2O <=> Formate + L-Glutamate (R00525, EC 3.5.1.68). Catalysed by N-formylglutamate deformylase: hutG (N297_5264).
* N-Formylderivatives => Formate. 10-Formyltetrahydrofolate + H2O <=> Formate + Tetrahydrofolate (R00944, EC 3.5.1.10). Catalysed by formyltetrahydrofolate deformylase: purU (N297_4456), N297_5606.
* N-Formylderivatives => Formate. L-Formylkynurenine + H2O <=> Formate + L-Kynurenine (R01959, EC 3.5.1.9). Catalysed by arylformamidase: kynB (N297_2146).

Modules complete in this genome
* Glycine cleavage system (M00621)
